One subsystem of Lactobacillus taiwanensis strain 103n (Tjmoutinho/Lactobacillus), a genome-scale metabolic model of Lactobacillus taiwanensis: 9 reactions and 9 genes.
The model file names no subsystems; reactions are grouped by the subsystem or pathway that their identifiers have in BiGG, VMH, KEGG or MetaCyc, so a group may be only a fragment of its pathway.

reaction | equation | compartment | EC | gene rule | PMID
ATP:(R)-mevalonate 5-phosphotransferase | ATP + Mevalonic acid <=> ADP + H+ + 5-phosphomevalonate | cytosol | 2.7.1.36 | 508451_._24_._peg_._524 or 508451_._24_._peg_._757 | -
ATP:(R)-5-phosphomevalonate phosphotransferase | ATP + H+ + 5-phosphomevalonate <=> ADP + 5-diphosphomevalonate | cytosol | 2.7.4.2 | 508451_._24_._peg_._522 | -
ATP:(R)-5-diphosphomevalonate carboxy-lyase (adding ATP; isopentenyl-diphosphate-forming) | ATP + 5-diphosphomevalonate => ADP + Phosphate + CO2 + Isopentenyldiphosphate | cytosol | 4.1.1.33 | 508451_._24_._peg_._523 | -
trans,trans-Farnesyl-diphosphate:isopentenyl-diphosphate farnesyltranstransferase | Isopentenyldiphosphate + Farnesyldiphosphate => PPi + H+ + Geranylgeranyl diphosphate | cytosol | 2.5.1.29 | 508451_._24_._peg_._1821 | -
Isopentenyl-diphosphate delta3-delta2-isomerase | Isopentenyldiphosphate <=> DMAPP | cytosol | 5.3.3.2 | 508451_._24_._peg_._521 | -
Dimethylallyl-diphosphate:isopentenyl-diphosphate | Isopentenyldiphosphate + DMAPP => PPi + H+ + Geranyldiphosphate | cytosol | 2.5.1.1 | 508451_._24_._peg_._317 | -
Geranyl-diphosphate:isopentenyl-diphosphate geranyltrans-transferase | Isopentenyldiphosphate + Geranyldiphosphate => PPi + H+ + Farnesyldiphosphate | cytosol | 2.5.1.10 | 508451_._24_._peg_._317 or 508451_._24_._peg_._317 | -
Undecaprenyl diphosphate synthase | 8 Isopentenyldiphosphate + Farnesyldiphosphate <=> 8 PPi + 8 H+ + Bactoprenyl diphosphate | cytosol | 2.5.1.31 | 508451_._24_._peg_._368 | -
(R)-Mevalonate:NAD+ oxidoreductase (CoA-acetylating) | 2 NAD + CoA + Mevalonic acid <=> 2 NADH + 2 H+ + HMG-CoA | cytosol | 1.1.1.88 | 508451_._24_._peg_._1472 | -

Genes: 508451_._24_._peg_._1821, 508451_._24_._peg_._521, 508451_._24_._peg_._523, 508451_._24_._peg_._524, 508451_._24_._peg_._757, 508451_._24_._peg_._1472, 508451_._24_._peg_._317, 508451_._24_._peg_._522, 508451_._24_._peg_._368

Subsystem: Terpenoid backbone biosynthesis